Aminoacyl-tRNA biosynthesis,Aminoacyl-tRNA biosynthesis in an organism or community that the file does not name
Subsystem of ArabidopsisCoreModel (emilpaulitz/PCM), a genome-scale metabolic model of an organism or community that the file does not name. It holds 16 reactions and 14 genes.

- ATP + L-Alanine + tRNA(Ala) -> Adenosine 5-phosphate + Diphosphate, Pyrophosphate + L-Alanyl-tRNA in the chloroplast. L-alanine:tRNA(Ala) ligase (AMP-forming) (EC 6.1.1.7), encoded by At5g22800. Imported from aragem model, gpr from Uniprot
- ATP + L-Cysteine + tRNA(Cys) <-> Adenosine 5-phosphate + Diphosphate, Pyrophosphate + L-Cysteinyl-tRNA(Cys) in the chloroplast. L-Cysteine:tRNA(Cys) ligase (AMP-forming) (EC 6.1.1.16), encoded by At2g31170.
- ATP + L-Methionine + tRNA(Met) <-> Adenosine 5-phosphate + Diphosphate, Pyrophosphate + L-Methionyl-tRNA in the chloroplast. L-Methionine:tRNAMet ligase (AMP-forming) (EC 6.1.1.10), encoded by At3g55400.
- ATP + L-Isoleucine + tRNA(Ile) <-> Adenosine 5-phosphate + Diphosphate, Pyrophosphate + L-Isoleucyl-tRNA(Ile) in the chloroplast. L-Isoleucine:tRNA(Ile) ligase (AMP-forming) (EC 6.1.1.5), encoded by At5g49030.
- ATP + L-Valine + tRNA(Val) <-> Adenosine 5-phosphate + Diphosphate, Pyrophosphate + L-Valyl-tRNA(Val) in the chloroplast. L-Valine:tRNAVal ligase (AMP-forming) (EC 6.1.1.9), encoded by At5g16715.
- ATP + L-Tryptophan + tRNA(Trp) <-> Adenosine 5-phosphate + Diphosphate, Pyrophosphate + L-Tryptophanyl-tRNA(Trp) in the chloroplast. L-Tryptophan -tRNA(Trp) ligase (AMP-forming) (EC 6.1.1.2), encoded by At2g25840.
- ATP + L-Arginine + tRNA(Arg) -> Adenosine 5-phosphate + Diphosphate, Pyrophosphate + L-Arginyl-tRNA(Arg) in the chloroplast. L-arginine:tRNA(Arg) ligase (AMP-forming) (EC 6.1.1.19), no gene assigned. Imported from aragem model, gpr from Uniprot
- ATP + Glycine + tRNA(Gly) -> Adenosine 5-phosphate + Diphosphate, Pyrophosphate + Glycyl-tRNA(Gly) in the chloroplast. glycine:tRNA(Gly) ligase (AMP-forming) (EC 6.1.1.14), encoded by At3g48110. Imported from aragem model, gpr from Uniprot
- ATP + L-Serine + tRNA(Ser) -> Adenosine 5-phosphate + Diphosphate, Pyrophosphate + L-Seryl-tRNA(Ser) in the chloroplast. L-serine:tRNA(Ser) ligase (AMP-forming) (EC 6.1.1.11), encoded by At1g11870. Imported from aragem model, gpr from Uniprot
- ATP + L-Lysine + tRNA(Lys) -> Adenosine 5-phosphate + Diphosphate, Pyrophosphate + L-Lysyl-tRNA in the chloroplast. L-lysine:tRNALys ligase (AMP-forming) (EC 6.1.1.6), encoded by At3g13490. Imported from aragem model, gpr from Uniprot
- ATP + L-Asparagine + tRNA(Asn) -> Adenosine 5-phosphate + Diphosphate, Pyrophosphate + L-Asparaginyl-tRNA(Asn) in the chloroplast. L-asparagine:tRNA(Asn) ligase (AMP-forming) (EC 6.1.1.22), encoded by At4g17300. Imported from aragem model, gpr from Uniprot
- ATP + L-Aspartate + tRNA(Asp) -> Adenosine 5-phosphate + Diphosphate, Pyrophosphate + L-Aspartyl-tRNA(Asp) in the chloroplast. L-aspartate:tRNA(Asp) ligase (AMP-forming) (EC 6.1.1.12, 6.1.1.23), encoded by At4g33760. Imported from aragem model, gpr from Uniprot
- ATP + L-Tyrosine + tRNA(Tyr) -> Adenosine 5-phosphate + Diphosphate, Pyrophosphate + L-Tyrosyl-tRNA(Tyr) in the chloroplast. L-tyrosine:tRNA(Tyr) ligase (AMP-forming) (EC 6.1.1.1), encoded by At3g02660. Imported from aragem model, gpr from Uniprot
- ATP + L-Proline + tRNA(Pro) -> Adenosine 5-phosphate + Diphosphate, Pyrophosphate + L-Prolyl-tRNA(Pro) in the chloroplast. L-proline:tRNA(Pro) ligase (AMP-forming) (EC 6.1.1.15), encoded by At5g52520. Imported from aragem model, gpr from Uniprot
- ATP + L-Glutamate + tRNA(Gln) -> Adenosine 5-phosphate + Diphosphate, Pyrophosphate + L-Glutamyl-tRNA(Gln) in the chloroplast. L-glutamate:tRNA(Gln) ligase (AMP-forming) (EC 6.1.1.24), no gene assigned. Evidence and GPR from Uniprot or BRENDA
- H2O + ATP + L-Glutamine + L-Glutamyl-tRNA(Gln) -> H+ + ADP + Orthophosphate + L-Glutamate + Glutaminyl-tRNA in the chloroplast. Glu-tRNA(Gln):L-glutamine amido-ligase (ADP-forming) (EC 6.3.5.7), encoded by At3g25660. Evidence and GPR from Uniprot or BRENDA

Genes: At5g22800, At2g31170, At3g48110, At1g11870, At3g13490, At3g55400, At4g17300, At5g49030, At5g16715, At4g33760, At3g02660, At2g25840, At5g52520, At3g25660